One subsystem of Lactobacillus gallinarum DSM 10532 = JCM 2011 (Tjmoutinho/Lactobacillus), a genome-scale metabolic model of Lactobacillus gallinarum DSM 10532 = JCM 2011: 12 reactions and 8 genes.
The model file names no subsystems; reactions are grouped by the subsystem or pathway that their identifiers have in BiGG, VMH, KEGG or MetaCyc, so a group may be only a fragment of its pathway.

1. Creatinine iminohydrolase, EC 3.5.4.1, 3.5.4.21
   H2O + H+ + Creatinine ⇌ NH3 + N-Methylhydantoin  (cytosol)
   Genes: 1423748_._3_._peg_._297

2. L-ornithine carboxy-lyase (putrescine-forming), EC 4.1.1.17
   Ornithine + H+ → CO2 + Putrescine  (cytosol)
   Genes: 1423748_._3_._peg_._1868 or 1423748_._3_._peg_._756

3. 1-Pyrroline-4-hydroxy-2-carboxylate aminohydrolase (decyclizing), EC 3.5.4.22
   NH3 + 2,5-Dioxopentanoate → H2O + H+ + 1-Pyrroline-4-hydroxy-2-carboxylate  (cytosol)
   Genes: 1423748_._3_._peg_._295

4. L-glutamate 5-semialdehyde dehydratase (spontaneous)
   L-Glutamate5-semialdehyde → H2O + H+ + 1-Pyrroline-5-carboxylate  (cytosol)

5. L-Proline:NADP+ 5-oxidoreductase, EC 1.5.1.2
   NADP + L-Proline ⇌ NADPH + 2 H+ + 1-Pyrroline-5-carboxylate  (cytosol)
   Genes: 1423748_._3_._peg_._922

6. L-Proline:NAD+ 5-oxidoreductase, EC 1.5.1.2
   NAD + L-Proline ⇌ NADH + 2 H+ + 1-Pyrroline-5-carboxylate  (cytosol)
   Genes: 1423748_._3_._peg_._922

7. gamma-glutamyl-gamma aminobutyric acid dehydrogenase, EC 1.2.1.-
   H2O + NADP + gamma-glutamyl-gamma-butyraldehyde → NADPH + 2 H+ + gamma-Glutamyl-GABA  (cytosol)
   Genes: 1423748_._3_._peg_._762

8. L-Arginine iminohydrolase, EC 3.5.3.6
   H2O + L-Arginine → NH3 + Citrulline  (cytosol)
   Genes: 1423748_._3_._peg_._1715 or 1423748_._3_._peg_._1715

9. 4-aminobutanal:NAD+ 1-oxidoreductase, EC 1.2.1.-, 1.2.1.19, 1.2.1.3
   H2O + NAD + 4-Aminobutanal → NADH + 2 H+ + GABA  (cytosol)
   Genes: 1423748_._3_._peg_._762

10. rxn05126, EC 1.2.1.-
   H2O + NAD + gamma-glutamyl-gamma-butyraldehyde → NADH + 2 H+ + gamma-Glutamyl-GABA  (cytosol)
   Genes: 1423748_._3_._peg_._762

11. N2-succinyl-L-arginine iminohydrolase (decarboxylating), EC 2.6.1.69, 3.5.3.23
   2 H2O + 2 H+ + N2-Succinyl-L-arginine → CO2 + 2 NH3 + N2-Succinyl-L-ornithine  (cytosol)
   Genes: 1423748_._3_._peg_._1715

12. Carbamoyl-phosphate:L-ornithine carbamoyltransferase, EC 2.1.3.3
   Ornithine + Carbamoylphosphate → Phosphate + H+ + Citrulline  (cytosol)
   Genes: 1423748_._3_._peg_._1713

Subsystem: Arginine and proline metabolism